One subsystem of EMBL GEMs Hoeflea olei JC234, a genome-scale metabolic model of Hoeflea olei JC234: 7 reactions and 3 genes.
The model file names no subsystems; reactions are grouped by the subsystem or pathway that their identifiers have in BiGG, VMH, KEGG or MetaCyc, so a group may be only a fragment of its pathway.

1. 4 hydroxyphenylacetate 3 monooxygenase nadh, EC 1.14.14.9
   H+ + NADH + O2 + 4-Hydroxyphenylacetate => H2O + NAD+ + 3-4-Dihydroxyphenylacetate  (cytosol)

2. 3 4 dihydroxyphenylacetate 2 3 dioxygenase, EC 1.13.11.15
   O2 + 3-4-Dihydroxyphenylacetate => H+ + 2-Hydroxy-5-carboxymethylmuconate-Semialdehyde  (cytosol)

3. 4 carboxy 2 hydroxymuconate 6 semialdehyde dehydrogenase, EC 1.2.1.60
   H2O + NAD+ + 2-Hydroxy-5-carboxymethylmuconate-Semialdehyde => 2 H+ + NADH + 5-Carboxymethyl-2-hydroxymuconate  (cytosol)
   Genes: WP_066174576.1

4. 5 carboxymethyl 2 hydroxymuconate delta isomerase, EC 5.3.3.10
   5-Carboxymethyl-2-hydroxymuconate => 5-Carboxy-2-oxohept-3-enedioate  (cytosol)

5. 5 carboxy 2 oxohept 3 enedioate decarboxylation
   H+ + 5-Carboxy-2-oxohept-3-enedioate => CO2 + 2-Hydroxyhepta-2-4-dienedioate  (cytosol)
   Genes: WP_066183229.1

6. 2hh24dd hydratase
   H2O + 2-Hydroxyhepta-2-4-dienedioate => 4-Hydroxy-2-ketopimelate  (cytosol)

7. 4h2kpi Lyase, EC 4.1.2.52
   4-Hydroxy-2-ketopimelate => Pyruvate + Succinic semialdehyde  (cytosol)
   Genes: WP_066183100.1

Subsystem: 4 hydroxyphenylacetate catabolism